Lactobacillus curieae CCTCC M 2011381 (Tjmoutinho/Lactobacillus), a genome-scale metabolic model of Lentilactobacillus curieae: subsystems with one or two reactions
The model file names no subsystems; reactions are grouped by the subsystem or pathway that their identifiers have in BiGG, VMH, KEGG or MetaCyc, so a group may be only a fragment of its pathway.

Limonene and pinene degradation
- H2O + NAD + trans-2-Methyl-5-isopropylhexa-2,5-dienal <-> NADH + 2 H+ + trans-2-Methyl-5-isopropylhexa-2,5-dienoic acid in the cytosol. trans-2-Methyl-5-isopropylhexa-2,5-dienal dehydrogenase (EC 1.2.1.-), encoded by 1138822_._4_._peg_._1483.
- H2O + NAD + cis-2-Methyl-5-isopropylhexa-2,5-dienal <-> NADH + 2 H+ + cis-2-Methyl-5-isopropylhexa-2,5-dienoic acid in the cytosol. cis-2-Methyl-5-isopropylhexa-2,5-dienal dehydrogenase (EC 1.2.1.-), encoded by 1138822_._4_._peg_._1483.

S-adenosyl-L-methionine cycle I
- S-Ribosylhomocysteine -> Homocysteine + 4-5-dihydroxy-2-3-pentanedione in the cytosol. S-ribosylhomocysteine lyase (EC 4.4.1.21), encoded by 1138822_._4_._peg_._515.

superpathway of purines degradation in plants
- H2O + H+ + Guanosine <-> NH3 + Xanthosine in the cytosol. Guanosine aminohydrolase (EC 3.5.4.15), encoded by 1138822_._4_._peg_._1885.

homospermidine biosynthesis
- Putrescine + Spermidine <-> 1,3-Propanediamine + Homospermidine in the cytosol. Spermidine:putrescine 4-aminobutyltransferase (propane-1,3-diamine-forming) (EC 2.5.1.44, 2.5.1.45), encoded by 1138822_._4_._peg_._11.

(aminomethyl)phosphonate degradation
- H2O + PPi -> 2 Phosphate + H+ in the cytosol. diphosphate phosphohydrolase (EC 3.6.1.1), encoded by 1138822_._4_._peg_._1035.

Tropane, piperidine and pyridine alkaloid biosynthesis
- 2 Putrescine <-> NH3 + Homospermidine in the cytosol. Putrescine:putrescine 4-aminobutyltransferase (ammonia-forming) (EC 2.5.1.44), encoded by 1138822_._4_._peg_._11.

beta-Alanine metabolism
- H2O + N-Acetyl-beta-alanine <-> Acetate + beta-Alanine in the cytosol. N-Acetyl-beta-alanine amidohydrolase (EC 3.5.1.21), encoded by 1138822_._4_._peg_._1346.
- beta-Alanyl-CoA <-> NH3 + Acrylyl-CoA in the cytosol. beta-alanyl-CoA ammonia-lyase (acryloyl-CoA-forming) (EC 4.3.1.6), encoded by 1138822_._4_._peg_._1841.

Phosphonate and phosphinate metabolism
- CTP + Ciliatine <-> PPi + H+ + CMPciliatine in the cytosol. CTP:ethanolamine-phosphate cytidylyltransferase (EC 2.7.7.14), encoded by 1138822_._4_._peg_._1124.

Ascorbate and aldarate metabolism
- D-Mucic acid -> H2O + 5-Dehydro-4-deoxy-D-glucarate in the cytosol. galactarate hydro-lyase (5-dehydro-4-deoxy-D-glucarate-forming) (EC 4.2.1.42), encoded by 1138822_._4_._peg_._2056 or 1138822_._4_._peg_._9.
- Phosphate + H+ + GDP-L-galactose <-> GDP + L-Galactose 1-phosphate in the cytosol. rxn07493 (EC 2.7.7.-, 2.7.7.69), encoded by 1138822_._4_._peg_._982.

Taurine and hypotaurine metabolism
- ATP + Acetate <-> ADP + Acetylphosphate in the cytosol. ATP:acetate phosphotransferase (EC 2.7.2.1, 2.7.2.15), encoded by 1138822_._4_._peg_._1404 or 1138822_._4_._peg_._891.
- Phosphate + Acetyl-CoA <-> CoA + Acetylphosphate in the cytosol. acetyl-CoA:phosphate acetyltransferase (EC 2.3.1.8), encoded by 1138822_._4_._peg_._1218.

2-deoxy-D-glucose 6-phosphate degradation
- NAD + 2-Deoxy-D-gluconate <-> NADH + H+ + 3-Dehydro-2-deoxy-D-gluconate in the cytosol. 2-deoxy-D-gluconate 3-dehydrogenase (EC 1.1.1.125), encoded by 1138822_._4_._peg_._377.

Inositol phosphate metabolism
- H2O + Inositol 1-phosphate -> Phosphate + L-Inositol in the cytosol. 1D-myo-Inositol 1-phosphate phosphohydrolase (EC 3.1.3.25), encoded by 1138822_._4_._peg_._1862.
- H2O + Inositol 4-phosphate -> Phosphate + L-Inositol in the cytosol. 1D-myo-Inositol 4-phosphate phosphohydrolase (EC 3.1.3.25), encoded by 1138822_._4_._peg_._1862.

pyruvate fermentation to opines
- H2O + NAD + beta-Alanopine <-> NADH + Pyruvate + H+ + beta-Alanine in the cytosol. N-(D-1-carboxyethyl)-beta-alanine:NAD+ oxidoreductase (beta-alanine-forming) (EC 1.5.1.26), encoded by 1138822_._4_._peg_._985.

Phenylalanine metabolism
- NAD + CoA + Acetaldehyde <-> NADH + Acetyl-CoA + H+ in the cytosol. acetaldehyde:NAD+ oxidoreductase (CoA-acetylating) (EC 1.2.1.10), encoded by 1138822_._4_._peg_._1371.
- 2-Oxoglutarate + L-Phenylalanine <-> L-Glutamate + Phenylpyruvate in the cytosol. L-Phenylalanine:2-oxoglutarate aminotransferase (EC 2.6.1.1, 2.6.1.5, 2.6.1.57), encoded by 1138822_._4_._peg_._1883.

Fatty Acid Degradation
- 2 Acetyl-CoA <-> CoA + Acetoacetyl-CoA in the cytosol. Acetyl-CoA:acetyl-CoA C-acetyltransferase (EC 2.3.1.9), encoded by 1138822_._4_._peg_._729 or 1138822_._4_._peg_._729.
- NAD + 1-Alcohol <-> NADH + H+ + RCHO in the cytosol. primary_alcohol:NAD+ oxidoreductase (EC 1.1.1.1, 1.1.1.71), encoded by 1138822_._4_._peg_._1117 or 1138822_._4_._peg_._1371 or 1138822_._4_._peg_._1398 or 1138822_._4_._peg_._1541 or 1138822_._4_._peg_._699.

poly(ribitol phosphate) wall teichoic acid biosynthesis I (B. subtilis)
- UDP-N-acetyl-D-mannosamine + Undecaprenyl diphospho N-acetyl-glucosamine <-> UDP + N-Acetyl-beta-D-mannosaminyl-1,4-N-acetyl-D- glucosaminyldiphosphoundecaprenol in the cytosol. UDP-N-acetyl-D-mannosamine:N-acetyl-beta-D-glucosaminyldiphosphoundecaprenol beta-1,4-N-acetylmannosaminyltransferase (EC 2.4.1.187), encoded by 1138822_._4_._peg_._1344.

Steroid biosynthesis
- S-Adenosyl-L-methionine + Cycloartenol <-> S-Adenosyl-homocysteine + H+ + 24-Methylenecycloartanol in the cytosol. rxn07312 (EC 2.1.1.41), encoded by 1138822_._4_._peg_._984.
- S-Adenosyl-L-methionine + Zymosterol <-> S-Adenosyl-homocysteine + H+ + Fecosterol in the cytosol. S-Adenosyl-L-methionine:zymosterol C-methyltransferase (EC 2.1.1.41), encoded by 1138822_._4_._peg_._984.

Sphingolipid metabolism
- H2O + Sphingomyelin <-> H+ + Ceramide + Phosphocholine in the cytosol. Sphingomyelin cholinephosphohydrolase (EC 3.1.4.12), encoded by 1138822_._4_._peg_._286.
- Neu5Ac + Cerebroside <-> H2O + GM4 in the cytosol. Acylneuraminyl hydrolase (EC 3.2.1.18), encoded by 1138822_._4_._peg_._443.

fructan biosynthesis
- 2 Sucrose <-> D-Glucose + 1F-beta-D-Fructosylsucrose in the cytosol. sucrose:sucrose 1'-beta-D-fructosyltransferase (EC 2.4.1.99), encoded by 1138822_._4_._peg_._1343.

glycerol degradation I
- Glycerol [cytosol] <-> Glycerol [extracellular]. glycerol transport in/out via diffusion reversible, encoded by 1138822_._4_._peg_._82.

citrate lyase activation
- ATP + Dephospho-CoA <-> Adenine + 2'-(5''-triphosphoribosyl)-3'-dephospho-CoA in the cytosol. ATP:3'-dephospho-CoA 5-triphosphoribosyltransferase (EC 2.4.2.52, 2.7.8.25), encoded by 1138822_._4_._peg_._803.

Clavulanic acid biosynthesis
- L-Arginine + Glyceraldehyde3-phosphate <-> Phosphate + H+ + L-N2-(2-Carboxyethyl)arginine in the cytosol. rxn03762 (EC 2.5.1.66), encoded by 1138822_._4_._peg_._1956 or 1138822_._4_._peg_._814.

Synthesis and degradation of ketone bodies
- H2O + Acetyl-CoA + Acetoacetyl-CoA -> CoA + H+ + HMG-CoA in the cytosol. acetyl-CoA:acetoacetyl-CoA C-acetyltransferase (thioester-hydrolysing, carboxymethyl-forming) (EC 2.3.3.10, 4.1.3.5), encoded by 1138822_._4_._peg_._900.

1,3-propanediol biosynthesis (engineered)
- D-Glucose [extracellular] + H+ [extracellular] <-> D-Glucose [cytosol] + H+ [cytosol]. D-glucose transport in via proton symport, encoded by 1138822_._4_._peg_._419.

Arachidonic acid metabolism
- 2 GSH + 15(S)-HPETE <-> H2O + Oxidized glutathione + 15(S)-HETE in the cytosol. Glutathione: 15-HPETE oxidoreductase (EC 1.11.1.9), encoded by 1138822_._4_._peg_._92.
- 2 GSH + 5(S)-HPETE <-> H2O + Oxidized glutathione + 5-HETE in the cytosol. Glutathione: 5-HPETE oxidoreductase (EC 1.11.1.9), encoded by 1138822_._4_._peg_._92.

Ether lipid metabolism
- CMP + 2 H+ + Plasmenylethanolamine <-> CDPethanolamine + 1-Alkenyl-2-acylglycerol in the cytosol. rxn07261 (EC 2.7.8.1), encoded by 1138822_._4_._peg_._1910.
- CDPethanolamine + 1-Alkyl-2-acylglycerol <-> CMP + 2 H+ + 1-Alkyl-2-acylglycerophosphoethanolamine in the cytosol. CDPethanolamine:1-alkyl-2-acylglycerol ethanolaminephosphotransferase (EC 2.7.8.1), encoded by 1138822_._4_._peg_._1910.

Lipoic acid metabolism
- ATP + Lipoate <-> PPi + Lipoyl-AMP in the cytosol. ATP:lipoate adenylyltransferase (EC 2.7.7.63), encoded by 1138822_._4_._peg_._1386 or 1138822_._4_._peg_._1425.

Polycyclic aromatic hydrocarbon degradation
- H2O + NAD + 1-Hydroxy-2-naphthaldehyde <-> NADH + 2 H+ + 1-Hydroxy-2-naphthoate in the cytosol. rxn03921 (EC 1.2.1.-), encoded by 1138822_._4_._peg_._1483.
- H2O + NAD + o-Formylbenzoic acid <-> NADH + 2 H+ + Phthalate in the cytosol. 2-formylbenzoate:NAD+ oxidoreductase (EC 1.2.1.78), encoded by 1138822_._4_._peg_._1483.

Lysine degradation
- 2-Oxo-6-aminocaproate -> H2O + H+ + delta1-Piperideine-2-carboxylate in the cytosol. 6-Amino-2-oxohexanoate cyclation, no gene assigned.
- H2O + NADP + Lysopine <-> NADPH + Pyruvate + L-Lysine + H+ in the cytosol. N2-(D-1-carboxylethyl)-L-lysine:NADP+ oxidoreductase (L-lysine-forming) (EC 1.5.1.16), encoded by 1138822_._4_._peg_._1347.

Chloroalkane and chloroalkene degradation
- NAD + trans-3-Chloro-2-propene-1-ol <-> NADH + H+ + 3-Chloroallyl aldehyde in the cytosol. trans-3-Chloro-2-propene-1-ol:NAD+ oxidoreductase (EC 1.1.1.1), encoded by 1138822_._4_._peg_._1117 or 1138822_._4_._peg_._1371 or 1138822_._4_._peg_._1398 or 1138822_._4_._peg_._1541 or 1138822_._4_._peg_._699.
- NAD + cis-3-Chloro-2-propene-1-ol <-> NADH + H+ + cis-3-Chloroallyl aldehyde in the cytosol. cis-3-Chloro-2-propene-1-ol:NAD+ oxidoreductase (EC 1.1.1.1), encoded by 1138822_._4_._peg_._1117 or 1138822_._4_._peg_._1371 or 1138822_._4_._peg_._1398 or 1138822_._4_._peg_._1541 or 1138822_._4_._peg_._699.

Flavone and flavonol biosynthesis
- S-Adenosyl-L-methionine + Apigenin <-> S-Adenosyl-homocysteine + H+ + Acacetin in the cytosol. S-Adenosyl-L-methionine:5,7,4'-trihydroxyflavone 4'-O-methyltransferase (EC 2.1.1.75), encoded by 1138822_._4_._peg_._108.

Carbon fixation in photosynthetic organisms
- H2O + Sedoheptulose 1,7-bisphosphate -> Phosphate + Sedoheptulose7-phosphate in the cytosol. Sedoheptulose 1,7-bisphosphate 1-phosphohydrolase (EC 3.1.3.11, 3.1.3.37), encoded by 1138822_._4_._peg_._1892.
- Phosphate + D-fructose-6-phosphate -> H2O + Acetylphosphate + D-Erythrose4-phosphate in the cytosol. D-fructose-6-phosphate D-erythrose-4-phosphate-lyase (adding phosphate; acetyl-phosphate-forming) (EC 4.1.2.22), encoded by 1138822_._4_._peg_._103 or 1138822_._4_._peg_._1379.

rubber biosynthesis
- Isopentenyldiphosphate + Farnesyldiphosphate -> PPi + H+ + trans,trans,cis-Geranylgeranyl diphosphate in the cytosol. Farnesyl diphosphate:Isopentenyl diphosphate farnesyl cistransferase (EC 2.5.1.-), encoded by 1138822_._4_._peg_._914.

Nitrogen metabolism
- H2O + NADP + Nitrite <-> NADPH + H+ + Nitrate in the cytosol. nitrite:NADP+ oxidoreductase (EC 1.7.1.2, 1.7.1.3), encoded by 1138822_._4_._peg_._251.

sophoraflavanone G biosynthesis
- DMAPP + Leachianone G <-> PPi + H+ + Sophoraflavanone G in the cytosol. dimethylallyl-diphosphate:leachianone-G 2''-dimethylallyltransferase (EC 2.5.1.71), encoded by 1138822_._4_._peg_._1094.

heterolactic fermentation
- NAD + 6-Phospho-D-gluconate <-> NADH + CO2 + D-Ribulose5-phosphate in the cytosol. rxn11040 (EC 1.1.1.343, 1.1.1.44), encoded by 1138822_._4_._peg_._1355 or 1138822_._4_._peg_._1396.

Tryptophan metabolism
- H2O + NADP + 5-(2'-Formylethyl)-4,6-dihydroxypicolinate <-> NADPH + 2 H+ + 5-(2'-Carboxyethyl)-4,6-dihydroxypicolinate in the cytosol. rxn03366 (EC 1.2.1.-), encoded by 1138822_._4_._peg_._1483.
- H2O + NAD + 5-(2'-Formylethyl)-4,6-dihydroxypicolinate <-> NADH + 2 H+ + 5-(2'-Carboxyethyl)-4,6-dihydroxypicolinate in the cytosol. rxn03365 (EC 1.2.1.-), encoded by 1138822_._4_._peg_._1483.

ATP biosynthesis
- ADP [cytosol] + Phosphate [cytosol] + 4 H+ [extracellular] <-> H2O [cytosol] + ATP [cytosol] + 3 H+ [cytosol]. F(1)-ATPase (EC 3.6.3.14, 7.1.2.2), encoded by 1138822_._4_._peg_._808 and 1138822_._4_._peg_._809 and 1138822_._4_._peg_._810 and 1138822_._4_._peg_._811.

D-Alanine metabolism
- L-Alanine <-> D-Alanine in the cytosol. alanine racemase (EC 5.1.1.1), encoded by 1138822_._4_._peg_._1947 or 1138822_._4_._peg_._1158.
- ATP + 2 D-Alanine -> ADP + Phosphate + H+ + Ala-Ala in the cytosol. D-AlanineD-Alanine ligase (ADP-forming) (EC 6.3.2.4), no gene assigned.

Lipopolysaccharide biosynthesis
- CTP + KDO -> PPi + H+ + CMP-KDO in the cytosol. CTP:3-deoxy-D-manno-octulosonate cytidylyltransferase (EC 2.7.7.38), encoded by 1138822_._4_._peg_._915.

superpathway of methylglyoxal degradation
- D-Lactate + Ubiquinone-8 -> Pyruvate + Ubiquinol-8 in the cytosol. D-lactate dehydrogenase (EC 1.1.-.-, 1.1.2.4, 1.1.5.-), encoded by 1138822_._4_._peg_._1286 or 1138822_._4_._peg_._527 or 1138822_._4_._peg_._907.

dibenzothiophene desulfurization
- H2O + 2'-Hydroxybiphenyl-2-sulfinate <-> Sulfite + 2-Biphenylol in the cytosol. 2'-hydroxybiphenyl-2-sulfinate sulfohydrolase (EC 3.13.1.3), encoded by 1138822_._4_._peg_._422.

Carotenoid biosynthesis
- Violaxanthin <-> Neoxanthin in the cytosol. violaxanthin-neoxanthin isomerase (epoxide-opening) (EC 5.3.99.9), encoded by 1138822_._4_._peg_._105 or 1138822_._4_._peg_._1309.
- 9'-cis-Neoxanthin <-> 9-cis-Violaxanthin in the cytosol. violaxanthin-neoxanthin isomerase (epoxide-opening) (EC 5.3.99.9), encoded by 1138822_._4_._peg_._105 or 1138822_._4_._peg_._1309.

Cyanoamino acid metabolism
- (Z)-Phenylacetaldehyde oxime <-> H2O + Benzyl cyanide in the cytosol. (Z)-phenylacetaldehyde-oxime hydro-lyase (EC 4.99.1.7), encoded by 1138822_._4_._peg_._1947.

ophiobolin F biosynthesis
- Isopentenyldiphosphate + Geranylgeranyl diphosphate -> PPi + H+ + pendp in the cytosol. geranylgeranyl-diphosphate:isopentenyl-diphosphate transtransferase (EC 2.5.1.81), encoded by 1138822_._4_._peg_._1982.

Metabolism of xenobiotics by cytochrome P450
- NADH + H+ + Chloral hydrate <-> H2O + NAD + Trichloroethanol in the cytosol. Trichloroethanol:NAD+ oxidoreductase (EC 1.1.1.1), encoded by 1138822_._4_._peg_._1117 or 1138822_._4_._peg_._1371 or 1138822_._4_._peg_._1398 or 1138822_._4_._peg_._1541 or 1138822_._4_._peg_._699.

Glycosphingolipid biosynthesis - ganglio series
- CMP-N-acetylneuraminate + GM3 <-> CMP + H+ + GD3 in the cytosol. CMP-N-acetylneuraminate:alpha-N-acetylneuraminyl-2,3-beta-D-galactoside alpha-2,8-N-acetylneuraminyltransferase (EC 2.4.99.8), encoded by 1138822_._4_._peg_._1075.

Benzoate degradation
- H+ + 4-Carboxymuconolactone -> CO2 + 3-oxoadipate-enol-lactone in the cytosol. 4-Carboxymuconolactone carboxy-lyase (EC 4.1.1.44), encoded by 1138822_._4_._peg_._1540.

L-methionine salvage from L-homocysteine
- Homocysteine + S-Methyl-L-methionine <-> 2 L-Methionine + H+ in the cytosol. S-methylmethionine homocysteine transmethylase (EC 2.1.1.10), encoded by 1138822_._4_._peg_._1657 or 1138822_._4_._peg_._1658.

Zeatin biosynthesis
- ATP + DMAPP <-> PPi + H+ + Isopentenyl-ATP in the cytosol. 2-Isopentenyl-diphosphate:ATP delta2-isopentenyltransferase (EC 2.5.1.-, 2.5.1.112), encoded by 1138822_._4_._peg_._1029.
- ADP + DMAPP <-> PPi + H+ + Isopentenyl-ADP in the cytosol. 2-Isopentenyl-diphosphate:ADP delta2-isopentenyltransferase (EC 2.5.1.-, 2.5.1.112), encoded by 1138822_._4_._peg_._1029.

L-lysine biosynthesis V
- NADPH + H+ + N2-Acetyl-L-aminoadipyl-delta-phosphate -> NADP + Phosphate + N2-Acetyl-L-aminoadipate semialdehyde in the cytosol. rxn04658 (EC 1.2.1.-), encoded by 1138822_._4_._peg_._1483.

Sesquiterpenoid and triterpenoid biosynthesis
- Farnesyldiphosphate <-> PPi + H+ + alpha-Farnesene in the cytosol. (2E,6E)-farnesyl-diphosphate lyase [(3E,6E)-alpha-farnesene-forming] (EC 4.2.3.46), encoded by 1138822_._4_._peg_._67.

Drug metabolism - other enzymes
- PRPP + 5-FU <-> PPi + 5-Fluorouridine monophosphate in the cytosol. 5-fluorouridine monophosphate:diphosphate phospho-alpha-D-ribosyl-transferase (EC 2.4.2.10), encoded by 1138822_._4_._peg_._476.
- H2O + H+ + 5'-Deoxy-5-fluorocytidine <-> NH3 + Doxifluridine in the cytosol. 5'-deoxy-5-fluorocytidine aminohydrolase (EC 3.5.4.5), encoded by 1138822_._4_._peg_._1078.

C5-Branched dibasic acid metabolism
- CO2 + 2-Oxobutyrate <-> H+ + Methyloxaloacetate in the cytosol. methyloxaloacetate carboxy-lyase (2-oxobutanoate-forming) (EC 4.1.1.3), encoded by 1138822_._4_._peg_._1001.

Tyrosine metabolism
- O2 + 2 p-hydroxyphenylpyruvate <-> 2 CO2 + 2 4-Hydroxyphenylacetate in the cytosol. 4-Hydroxyphenylpyruvate:oxygen oxidoreductase (decarboxylating) (EC 1.2.3.13), encoded by 1138822_._4_._peg_._202 or 1138822_._4_._peg_._761.
- NAD + 3,4-Dihydroxyphenylethyleneglycol <-> NADH + H+ + 3,4-Dihydroxymandelaldehyde in the cytosol. 3,4-Dihydroxyphenylethyleneglycol:NAD+ oxidoreductase (EC 1.1.1.1), encoded by 1138822_._4_._peg_._1117 or 1138822_._4_._peg_._1371 or 1138822_._4_._peg_._1398 or 1138822_._4_._peg_._1541 or 1138822_._4_._peg_._699.

sedoheptulose bisphosphate bypass
- ATP + Sedoheptulose7-phosphate <-> ADP + H+ + Sedoheptulose 1,7-bisphosphate in the cytosol. ATP:Sedoheptulose 7-phosphate 1-phosphotransferase (EC 2.7.1.11), encoded by 1138822_._4_._peg_._1183 or 1138822_._4_._peg_._1708.

pentose phosphate pathway (oxidative branch) I
- NADP + D-glucose-6-phosphate <-> NADPH + H+ + 6-phospho-D-glucono-1-5-lactone in the cytosol. D-glucose-6-phosphate:NADP+ 1-oxidoreductase (EC 1.1.1.363, 1.1.1.49), encoded by 1138822_._4_._peg_._1356.

superpathway of pentose and pentitol degradation
- D-Arabinonate <-> H2O + 2-Dehydro-3-deoxy-D-xylonate in the cytosol. D-Arabinonate hydro-lyase (EC 4.2.1.5), encoded by 1138822_._4_._peg_._1554.

L-leucine degradation I
- NAD + CoA + 4MOP -> NADH + CO2 + Isovaleryl-CoA in the cytosol. 4-methyl-2-oxopentanoate:NAD+ oxidoreductase (CoA-mehtylpropanoylating) (EC 1.2.1.25), no gene assigned.

enterobacterial common antigen biosynthesis
- UDP-N-acetylglucosamine + Undecaprenylphosphate -> UMP + Undecaprenyl diphospho N-acetyl-glucosamine in the cytosol. UDP-N-acetyl-D-glucosamine:undecaprenyl-phosphate N-acetyl-D-glucosamine phosphotransferase (EC 2.7.8.33), no gene assigned.

L-isoleucine degradation I
- NAD + CoA + 3MOP -> NADH + CO2 + 2-Methylbutyryl-CoA in the cytosol. (S)-3-methyl-2-oxopentanoate:NAD+ 2-oxidoreductase (CoA-methylbutanoylating) (EC 1.2.1.-, 1.2.1.25), no gene assigned.